Methionine Metabolism in an organism or community that the file does not name
Subsystem of ModelinRefCondition_dgdg183_9_12_15_c (bgoli/cbmpy-dev), a genome-scale metabolic model of an organism or community that the file does not name. It holds 5 reactions.
The model file names no subsystems; reactions are grouped by the subsystem or pathway that their identifiers have in BiGG, VMH, KEGG or MetaCyc, so a group may be only a fragment of its pathway.

reaction | equation | compartment | EC | gene rule | PMID
homoserine O-trans-acetylase | Acetyl-CoA + L-Homoserine → Coenzyme A + O Acetyl L homoserine | cytosol | 2.3.1.31 | - | -
adenosylhomocysteinase | H2O + S-Adenosyl-L-homocysteine → Adenosine + L-Homocysteine | cytosol | 3.3.1.1 | - | -
methionine synthase irreversible | L-Homocysteine + 5-Methyltetrahydrofolate → H+ + 5,6,7,8-Tetrahydrofolate + L-Methionine | cytosol | 2.1.1.13 | - | -
methionine adenosyltransferase | ATP + H2O + L-Methionine → Diphosphate + Phosphate + S-Adenosyl-L-methionine | cytosol | 2.5.1.6 | - | -
cystathionine b-lyase | H2O + L-Cystathionine → Pyruvate + L-Homocysteine + Ammonium | cytosol | 4.4.1.8 | - | -